Tyrosine metabolism - kgo
KEGG pathway kgo00350
Organism: kgo
The steps and any description are KEGG's general ones. This genome's genes are matched to them by orthology.
Class: Metabolism > Amino acid metabolism

## Homoprotocatechuate degradation, homoprotocatechuate => 2-oxohept-3-enedioate (module M00533, partly present)
(1) 3,4-Dihydroxyphenylacetate <=> 2-Hydroxy-5-carboxymethylmuconate semialdehyde. 3,4-Dihydroxyphenylacetate + Oxygen <=> 2-Hydroxy-5-carboxymethylmuconate semialdehyde (R03303, EC 1.13.11.15). Catalysed by 3,4-dihydroxyphenylacetate 2,3-dioxygenase: hpaD (CEW81_19510).
(2) 2-Hydroxy-5-carboxymethylmuconate semialdehyde <=> 5-Carboxymethyl-2-hydroxymuconate. 2-Hydroxy-5-carboxymethylmuconate semialdehyde + NAD+ + H2O <=> 5-Carboxymethyl-2-hydroxymuconate + NADH + H+ (R04418, EC 1.2.1.60). Catalysed by 5-carboxymethyl-2-hydroxymuconic-semialdehyde dehydrogenase: hpaE (CEW81_19515).
(3) 5-Carboxymethyl-2-hydroxymuconate <=> 5-Carboxy-2-oxohept-3-enedioate (R04379, EC 5.3.3.10). Catalysed by 5-carboxymethyl-2-hydroxymuconate isomerase: CEW81_19505.
(4) 5-Carboxy-2-oxohept-3-enedioate => 2-Hydroxyhepta-2,4-dienedioate. Reaction R04380. No gene is listed for this step.
(5) 2-Hydroxyhepta-2,4-dienedioate <=> 2-Oxohept-3-enedioate. Reaction R04134. No gene is listed for this step.

## Further reactions
  L-Tyrosine <=> 3-(4-Hydroxyphenyl)pyruvate. L-Tyrosine + 2-Oxoglutarate <=> 3-(4-Hydroxyphenyl)pyruvate + L-Glutamate (R00734, EC 2.6.1.57). Catalysed by aromatic-amino-acid transaminase: CEW81_23120.
  4-Hydroxyphenylacetate => 3,4-Dihydroxyphenylacetate. 4-Hydroxyphenylacetate + Oxygen + NADH + H+ <=> 3,4-Dihydroxyphenylacetate + NAD+ + H2O (R02698, EC 1.14.14.9). Catalysed by flavin reductase (NADH): hpaC (CEW81_19470).
  2-Hydroxyhepta-2,4-dienedioate => 2,4-Dihydroxyhept-2-enedioate. 2-Hydroxyhepta-2,4-dienedioate + H2O <=> 2,4-Dihydroxyhept-2-enedioate (R06897, EC 4.2.1.-). Catalysed by 2-oxo-hept-3-ene-1,7-dioate hydratase: hpaH (CEW81_19500).
  2,4-Dihydroxyhept-2-enedioate => Succinate semialdehyde. Succinate semialdehyde + Pyruvate <=> 2,4-Dihydroxyhept-2-enedioate (R01647, EC 4.1.2.52). Catalysed by 4-hydroxy-2-oxoheptanedioate aldolase: hpaI (CEW81_19495).
  2-Oxohept-3-enedioate => 2,4-Dihydroxyhept-2-enedioate. 2-Oxohept-3-enedioate + H2O <=> 2,4-Dihydroxyhept-2-enedioate (R04132, EC 4.2.1.-). Catalysed by 2-oxo-hept-3-ene-1,7-dioate hydratase: hpaH.
  3-Hydroxyphenylacetate => 3,4-Dihydroxyphenylacetate. 3-Hydroxyphenylacetate + Oxygen + NADH + H+ <=> 3,4-Dihydroxyphenylacetate + NAD+ + H2O (R03299, EC 1.14.14.9). Catalysed by flavin reductase (NADH): hpaC.
  3,4-Dihydroxyphenylethyleneglycol <=> 3,4-Dihydroxymandelaldehyde. 3,4-Dihydroxyphenylethyleneglycol + NAD+ <=> 3,4-Dihydroxymandelaldehyde + NADH + H+ (R04880, EC 1.1.1.1). Catalysed by alcohol dehydrogenase, propanol-preferring: CEW81_12360.
